Biosynthesis of various plant secondary metabolites - Campylobacter jejuni subsp. jejuni IA3902
KEGG pathway cji00999
Organism: Campylobacter jejuni subsp. jejuni IA3902 (Prokaryotes > Bacteria > Campylobacterota > Campylobacter)
Genes are placed on KEGG's reference pathway by orthology. The organism may not use every step.
Class: Metabolism > Biosynthesis of other secondary metabolites

Reactions
  L-Methionine => S-Adenosyl-L-methionine. Orthophosphate + Diphosphate + S-Adenosyl-L-methionine <=> ATP + L-Methionine + H2O (R00177, EC 2.5.1.6). Catalysed by S-adenosylmethionine synthetase: metK (CJSA_1038).
  3-Dehydroshikimate => 3,5-Dehydroshikimate. 3-Dehydroshikimate + NADP+ <=> 3,5-Dehydroshikimate + NADPH + H+ (R12885, EC 1.1.1.25). Catalysed by shikimate dehydrogenase: aroE (CJSA_0378).
